5-methylbenzimidazolyl adenosylcobamide biosynthesis from adenosylcobinamide-GDP in an organism or community that the file does not name
Subsystem of UTI89 (AuReMe/MeneVal), a genome-scale metabolic model of an organism or community that the file does not name. It holds 3 reactions and 5 genes.

reaction | equation | compartment | EC | gene rule | PMID
RXN-19306: CobT, subunit of dimethylbenzimidazole phosphoribosyltransferase | β-nicotinate D-ribonucleotide + 5-methylbenzimidazole -> 5-methylbenzimidazole ribotide phosphate + nicotinate + H+ | cytosol | - | (UTI89_C2229) or (UTI89_C1249) or (UTI89_C1248) | -
RXN-19307: cobalamin 5'-phosphate synthase / cobalamin synthase | adenosylcobinamide-GDP + 5-methylbenzimidazole ribotide phosphate -> Coα-[α-(5-methylbenzimidazolyl)]-Coβ-adenosylcobamide 5'-phosphate + GMP + H+ | cytosol | - | UTI89_C2230 | -
RXN-19324: alpha-ribazole-5'-phosphate phosphatase | H2O + Coα-[α-(5-methylbenzimidazolyl)]-Coβ-adenosylcobamide 5'-phosphate -> Coα-[α-(5-methylbenzimidazolyl)]-Coβ-adenosylcobamide + phosphate | cytosol | - | UTI89_C0641 | -